output (mishakula-group/BioEMMA_article): phosalacine biosynthesis
Organism: an organism or community that the file does not name
3 reactions and 1 gene.

1. 1-Carboxyvinyl carboxyphosphonate phosphorylmutase (decarboxylating) (rxn03501_c0), EC 2.7.8.23
   H+ + Carboxyphosphonoenolpyruvate <-> CO2 + (Hydroxyphosphinyl)pyruvate  (cytosol)
   Genes: GJPNBCKF_03351
   KEGG R05165; MetaNetX MNXR109366

2. carboxyphosphonopyruvate carboxy-lyase (rxn14022_c0), EC 2.7.8.23
   Carboxyphosphonopyruvate <-> 2 H+ + CO2 + (Hydroxyphosphinyl)pyruvate  (cytosol)
   Genes: GJPNBCKF_03351
   KEGG R08869; MetaNetX MNXR112361

3. 1-carboxyvinyl carboxyphosphonate phosphorylmutase (rxn14060_c0), EC 2.7.8.23
   3 H+ + Carboxyphosphonoenolpyruvate <-> Carboxyphosphonopyruvate  (cytosol)
   Genes: GJPNBCKF_03351
   KEGG R08868; MetaNetX MNXR112360